Inositol phosphate metabolism in Streptococcus sobrinus
Subsystem of 1310.8 (emmamglass/PATHGENN), a genome-scale metabolic model of Streptococcus sobrinus. It holds 3 reactions and 4 genes.
The model file names no subsystems; reactions are grouped by the subsystem or pathway that their identifiers have in BiGG, VMH, KEGG or MetaCyc, so a group may be only a fragment of its pathway.
Identifiers like ssob:DK181_06400 are KEGG genes, often of other species, which seem to stand in for this genome's matching genes.

1. 1D-myo-Inositol 1-phosphate phosphohydrolase, EC 3.1.3.25
   Inositol 1-phosphate + H2O → L-Inositol + Phosphate  (cytosol)
   Genes: ssob:DK181_06400

2. 1D-myo-Inositol 4-phosphate phosphohydrolase, EC 3.1.3.25
   Inositol 4-phosphate + H2O → Phosphate + L-Inositol  (cytosol)
   Genes: ssob:DK181_06400

3. scyllo-inositol:NADP+ oxidoreductase, EC 1.1.1.-, 1.1.1.371
   scyllo-Inositol + NADP ⇌ 2-Inosose + NADPH + H+  (cytosol)
   Genes: ssob:DK181_08195 or asb:RATSFB_0961 or dfe:Dfer_4956